Xylene degradation in Lachnoclostridium sp. An138 (metagenomic species pangenome msp_0814)
Subsystem of Gut microbiome atlas model msp_0814, a genome-scale metabolic model of Lachnoclostridium sp. An138 (metagenomic species pangenome msp_0814). It holds 3 reactions.
The model file names no subsystems; reactions are grouped by the subsystem or pathway that their identifiers have in BiGG, VMH, KEGG or MetaCyc, so a group may be only a fragment of its pathway.

- NAD + 4-Tolylcarbinol ⇌ NADH + H+ + p-Tolualdehyde in the cytosol. 4-Methylbenzyl alcohol:NAD+ oxidoreductase (EC 1.1.1.90), no gene assigned.
- NAD + 3-methylbenzylalcohol ⇌ NADH + H+ + m-Tolualdehyde in the cytosol. Benzyl alcohol dehydrogenase (EC 1.1.1.90), no gene assigned.
- NAD + 2-Methylbenzyl alcohol ⇌ NADH + H+ + o-Tolualdehyde in the cytosol. rxn03650 (EC 1.1.1.90), no gene assigned.